Cell wall biosynthesis in Staphylococcus epidermidis NIHLM095
Subsystem of AGORA2 Staphylococcus epidermidis NIHLM095, a genome-scale metabolic model of Staphylococcus epidermidis NIHLM095, version 2.01. It holds 83 reactions and 47 genes.

reaction | equation | compartment | EC | gene rule | PMID
ADDGAL: dTDP-4-amino-4,6-dideoxy-D-glucose ammonia-lyase(dTDP-3-oxo-4,6-dideoxy-D-glucose-forming) | dTDP-4-amino-4,6-dideoxy-D-galactose <=> dTDP-3-oxo-4,6-dideoxy-D-glucose + Ammonium | cytosol | - | HMPREF9995_RS10335 or WP_002494176.1 | -
CDPEAS: R07384 | CMP + 2 H+ + Plasmenylethanolamine <=> 1-Alkenyl-2-acylglycerol + CDP-ethanolamine(1-) | cytosol | - | HMPREF9995_RS05740 or WP_002446226.1 | -
CDPGLYCGPT: CDP-glycerol polyglycerophosphate glycerophosphotransferase | N-Acetyl-beta-D-mannosaminyl-1,4-N-acetyl-D- glucosaminyldiphosphoundecaprenol + 45 CDPglycerol <=> 45 CMP + 45 H+ + Prenol-45n teichoic acid | cytosol | - | HMPREF9995_RS03300 and (HMPREF9995_RS08395 or HMPREF9995_RS11870) | -
ALAPGPL: D-alanine-polyphosphoribitol ligase | 45 D-alanine + 45 ATP + Prenol-45n teichoic acid => 45 AMP + 45 H2O + 45 Diphosphate + Prenol-45n teichoic acid-alanine substituted | cytosol | - | HMPREF9995_RS02225 and (HMPREF9995_RS02220 or dltC) and HMPREF9995_RS02230 and HMPREF9995_RS02215 | -
TECAAE: Teichoic acid D-alanine substituted export | Peptidoglycan polymer (n-1 subunits) + Prenol-45n teichoic acid-alanine substituted <=> glycerol teichoic acid (n=45), linked, D-ala substituted + Undecaprenyl phosphate | cytosol | - | (HMPREF9995_RS11810 or HMPREF9995_RS03305) and (HMPREF9995_RS11805 or HMPREF9995_RS03310) | -
ACGAMT: UDP-N-acetylglucosamine:undecaprenylphosphate N-acetylglucosamine -1-phosphate transferase | UDP-N-acetyl-alpha-D-glucosamine(2-) + Undecaprenyl phosphate => UMP + Undecaprenyl diphospho N-acetyl-glucosamine | cytosol | 2.7.8.33 | HMPREF9995_RS02695 | -
TECA4S: Minor teichoic acid synthesis (n=30) | H2O + 30 UDP-N-acetyl-D-galactosamine(2-) + 30 UDPglucose <=> minor teichoic acid (acetylgalactosamine glucose phosphate, n=30) + 30 UDP + 30 UMP | cytosol | - | - | -
PAPPT2: phospho-N-acetylmuramoyl-pentapeptide-transferase (gamma-glutamate) | UDP-N-acetylmuramoyl-L-alanyl-gamma-D-glutamyl-L-lysyl-D-alanyl-D-alanine + Undecaprenyl phosphate => Undecaprenyl-diphospho-N-acetylmuramoyl-L-alanyl-gamma-D-glutamyl-L-lysyl-D-alanyl-D-alanine + UMP | cytosol | 2.7.8.13 | WP_002446226.1 or HMPREF9995_RS05740 | -
UAGPT2: UDP-N-acetylglucosamine-N-acetylmuramyl-(pentapeptide)pyrophosphoryl-undecaprenol N-acetylglucosamine transferase | Undecaprenyl-diphospho-N-acetylmuramoyl-L-alanyl-gamma-D-glutamyl-L-lysyl-D-alanyl-D-alanine + UDP-N-acetyl-alpha-D-glucosamine(2-) => H+ + Undecaprenyl-diphospho-N-acetylmuramoyl-(N-acetylglucosamine)-L-alanyl-gamma-D-glutamyl-L-lysyl-D-alanyl-D-alanine + UDP | cytosol | 2.4.1.227 | WP_002493615.1 or HMPREF9995_RS04315 | -
GLNSP2: glutamine synthetase (uaaGgla) | ATP + Ammonium + Undecaprenyl-diphospho-N-acetylmuramoyl-(N-acetylglucosamine)-L-alanyl-gamma-D-glutamyl-L-lysyl-D-alanyl-D-alanine => ADP + H+ + phosphate + Undecaprenyl-diphospho-N-acetylmuramoyl-(N-acetylglucosamine)-L-alanyl-D-isoglutaminyl-L-lysyl-D-alanyl-D-alanine | cytosol | 6.3.1.2 | HMPREF9995_RS05110 | -
PAPPT3: phospho-N-acetylmuramoyl-pentapeptide-transferase (meso-2,6-diaminopimelate) | Undecaprenyl phosphate + UDP-N-acetylmuramoyl-L-alanyl-D-glutamyl-meso-2,6-diaminopimeloyl-D-alanyl-D-alanine => Undecaprenyl-diphospho-N-acetylmuramoyl-L-alanyl-D-glutamyl-meso-2,6-diaminopimeloyl-D-alanyl-D-alanine + UMP | cytosol | 2.7.8.13 | HMPREF9995_RS05740 or WP_002446226.1 | -
UAGPT3: UDP-N-acetylglucosamine-N-acetylmuramyl-(pentapeptide)pyrophosphoryl-undecaprenol N-acetylglucosamine transferase | UDP-N-acetyl-alpha-D-glucosamine(2-) + Undecaprenyl-diphospho-N-acetylmuramoyl-L-alanyl-D-glutamyl-meso-2,6-diaminopimeloyl-D-alanyl-D-alanine => H+ + Undecaprenyl-diphospho-N-acetylmuramoyl-(N-acetylglucosamine)-L-ala-D-glu-meso-2,6-diaminopimeloyl-D-ala-D-ala + UDP | cytosol | 2.4.1.227 | HMPREF9995_RS04315 or WP_002493615.1 | -
GLNSP3: glutamine synthetase (uaagmda) | ATP + Ammonium + Undecaprenyl-diphospho-N-acetylmuramoyl-(N-acetylglucosamine)-L-ala-D-glu-meso-2,6-diaminopimeloyl-D-ala-D-ala => ADP + H+ + phosphate + Undecaprenyl-diphospho-N-acetylmuramoyl-(N-acetylglucosamine)-L-alanyl-D-glutaminyl-meso-2,6-diaminopimeloyl-D-alanyl-D-alanine | cytosol | 6.3.1.2 | HMPREF9995_RS05110 | -
PEPGLY: Peptidoglycan subunit synthesis | Peptidoglycan polymer (n-1 subunits) + H+ + Undecaprenyl-diphospho-N-acetylmuramoyl-(N-acetylglucosamine)-L-ala-D-glu-meso-2,6-diaminopimeloyl-D-ala-D-ala => Peptidoglycan polymer (n subunits) + CO2 + Undecaprenyl diphosphate | cytosol | - | HMPREF9995_RS04185 or HMPREF9995_RS07705 | -
UDCPDP: undecaprenyl-diphosphatase | H2O + Undecaprenyl diphosphate => H+ + phosphate + Undecaprenyl phosphate | cytosol | 3.6.1.27 | HMPREF9995_RS00165 or EQW00_RS10365 | -
TECAGE: Teichoic acid glucose substituted export | Peptidoglycan polymer (n-1 subunits) + Prenol-45n teichoic acid-glucose substituted <=> glycerol teichoic acid (n=45), linked, glucose substituted + Undecaprenyl phosphate | cytosol | - | (HMPREF9995_RS11810 or HMPREF9995_RS03305) and (HMPREF9995_RS03310 or HMPREF9995_RS11805) | -
TECAUE: Teichoic acid unsubstituted export | Peptidoglycan polymer (n-1 subunits) + Prenol-45n teichoic acid <=> glycerol teichoic acid (n=45), linked, unsubstituted + Undecaprenyl phosphate | cytosol | - | (HMPREF9995_RS11805 or HMPREF9995_RS03310) and (HMPREF9995_RS11810 or HMPREF9995_RS03305) | -
PGPGT: Polyglycerol-phosphate alpha-glucosyltransferase | Prenol-45n teichoic acid + 45 UDPglucose <=> 45 H+ + Prenol-45n teichoic acid-glucose substituted + 45 UDP | cytosol | - | HMPREF9995_RS10415 or HMPREF9995_RS07045 or HMPREF9995_RS06705 or HMPREF9995_RS00555 | -
ETHAAL: Ethanolamine ammonia-lyase | Ethanolamine => Acetaldehyde + Ammonium | cytosol | 4.3.1.7 | WP_002440416.1 or HMPREF9995_RS09415 | -
G1PACT: glucosamine-1-phosphate N-acetyltransferase | Acetyl-CoA + D-Glucosamine 1-phosphate => N-Acetyl-D-glucosamine 1-phosphate + CoA + H+ | cytosol | 2.3.1.157 | 979199.3.2308_5_4.peg | -
GLNSP1: glutamine synthetase (uaaAgld) | ATP + Ammonium + Undecaprenyl-diphospho-N-acetylmuramoyl-(N-acetylglucosamine)-L-alanyl-D-glutamyl-L-lysyl-D-alanyl-D-alanine => ADP + H+ + phosphate + Undecaprenyl-diphospho-N-acetylmuramoyl-(N-acetylglucosamine)-L-alanyl-D-glutaminyl-L-lysyl-D-alanyl-D-alanine | cytosol | 6.3.1.2 | HMPREF9995_RS05110 | -
HDG3PACT: Hexadecanoyl(palmitoyl)-glycerol-3-phosphate O-acyltransferase | Glycerol 3-phosphate + fa6coa,Iso-C16:0 CoA Isohexadecanoyl-CoA <=> 1-hexadecanoyl-sn-glycerol 3-phosphate + CoA | cytosol | - | WP_002493655.1 or (HMPREF9995_RS04685 and HMPREF9995_RS05505) | -
IHDUDPMG: isoheptadecanoyl-UDP-glucosyltransferase (monoglucosyl) | 1,2-Diisoheptadecanoyl-sn-glycerol + UDPglucose <=> H+ + Monoglucosyl-1,2 diisoheptadecanoylglycerol + UDP | cytosol | - | HMPREF9995_RS01840 | -
IHDUDPG: isoheptadecanoyl-UDP-glucosyltransferase (diglucosyl) | Monoglucosyl-1,2 diisoheptadecanoylglycerol + UDPglucose <=> Diglucosyl-1,2 diisoheptadecanoylglycerol + H+ + UDP | cytosol | - | HMPREF9995_RS01840 | -
TECA1SI17: isoheptadecanoyl-lipoteichoic acid synthesis (n=24), linked, unsubstituted | 24 CDPglycerol + Diglucosyl-1,2 diisoheptadecanoylglycerol <=> 24 CMP + 24 H+ + Isoheptadecanoyllipoteichoic acid (n=24), linked, unsubstituted | cytosol | 2.7.8.12 | HMPREF9995_RS11870 or HMPREF9995_RS08395 | -
TECA2SI17: Isoheptadecanoyl-lipoteichoic acid synthesis n=24 linked glucose substituted | Isoheptadecanoyllipoteichoic acid (n=24), linked, unsubstituted + 24 UDPglucose <=> 24 H+ + Isoheptadecanoyllipoteichoic acid (n=24), linked, glucose substituted + 24 UDP | cytosol | - | HMPREF9995_RS10415 or HMPREF9995_RS07045 or HMPREF9995_RS06705 or HMPREF9995_RS00555 | -
TECA3SI17: Isoheptadecanoyl-lipoteichoic acid synthesis n=24 unlinked D-alanine substituted | 24 D-alanine + 24 ATP + Isoheptadecanoyllipoteichoic acid (n=24), linked, unsubstituted => 24 AMP + 24 H2O + Isoheptadecanoyllipoteichoic acid (n=24), linked, D-alanine substituted + 24 Diphosphate | cytosol | - | HMPREF9995_RS02215 | -
TECA5SI17: isoheptadecanoyl-lipoteichoic acid synthesis (n=24), linked, N-acetylglucosamine substituted | Isoheptadecanoyllipoteichoic acid (n=24), linked, unsubstituted + 24 UDP-N-acetyl-alpha-D-glucosamine(2-) <=> 24 H+ + Isoheptadecanoyllipoteichoic acid (n=24), linked, N-acetyl-D-glucosamine + 24 UDP | cytosol | 2.7.8.- | HMPREF9995_RS02695 | -
IPDUDPMG: isopentadecanoyl-UDP-glucosyltransferase (monoglucosyl) | 1,2-Diisopentadecanoyl-sn-glycerol + UDPglucose <=> H+ + Monoglucosyl-1,2 diisopentadecanoylglycerol + UDP | cytosol | - | HMPREF9995_RS01840 | -
IPDUDPG: isopentadecanoyl-UDP-glucosyltransferase (diglucosyl) | Monoglucosyl-1,2 diisopentadecanoylglycerol + UDPglucose <=> Diglucosyl-1,2 diisopentadecanoylglycerol + H+ + UDP | cytosol | - | HMPREF9995_RS01840 | -
TECA1SI15: isopentadecanoyl-lipoteichoic acid synthesis (n=24), linked, unsubstituted | 24 CDPglycerol + Diglucosyl-1,2 diisopentadecanoylglycerol <=> 24 CMP + 24 H+ + Isopentadecanoyllipoteichoic acid (n=24), linked, unsubstituted | cytosol | 2.7.8.12 | HMPREF9995_RS11870 or HMPREF9995_RS08395 | -
TECA2SI15: Isopentadecanoyl-lipoteichoic acid synthesis n=24 linked glucose substituted | Isopentadecanoyllipoteichoic acid (n=24), linked, unsubstituted + 24 UDPglucose <=> 24 H+ + Isopentadecanoyllipoteichoic acid (n=24), linked, glucose substituted + 24 UDP | cytosol | - | HMPREF9995_RS07045 or HMPREF9995_RS10415 or HMPREF9995_RS06705 or HMPREF9995_RS00555 | -
TECA3SI15: Isopentadecanoyl-lipoteichoic acid synthesis n=24 unlinked D-alanine substituted | 24 D-alanine + 24 ATP + Isopentadecanoyllipoteichoic acid (n=24), linked, unsubstituted => 24 AMP + 24 H2O + Isopentadecanoyllipoteichoic acid (n=24), linked, D-alanine substituted + 24 Diphosphate | cytosol | - | HMPREF9995_RS02215 | -
TECA5SI15: isopentadecanoyl-lipoteichoic acid synthesis (n=24), linked, N-acetylglucosamine substituted | Isopentadecanoyllipoteichoic acid (n=24), linked, unsubstituted + 24 UDP-N-acetyl-alpha-D-glucosamine(2-) <=> 24 H+ + Isopentadecanoyllipoteichoic acid (n=24), linked, N-acetyl-D-glucosamine + 24 UDP | cytosol | 2.7.8.- | HMPREF9995_RS02695 | -
ITDUDPMG: isotetradecanoyl-UDP-glucosyltransferase (monoglucosyl) | 1,2-Diisotetradecanoyl-sn-glycerol + UDPglucose <=> H+ + Monoglucosyl-1,2 diisotetradecanoylglycerol + UDP | cytosol | - | HMPREF9995_RS01840 | -
ITDUDPG: isotetradecanoyl-UDP-glucosyltransferase (diglucosyl) | Monoglucosyl-1,2 diisotetradecanoylglycerol + UDPglucose <=> Diglucosyl-1,2 diisotetradecanoylglycerol + H+ + UDP | cytosol | - | HMPREF9995_RS01840 | -
TECA1SI14: isotetradecanoyl-lipoteichoic acid synthesis (n=24), linked, unsubstituted | 24 CDPglycerol + Diglucosyl-1,2 diisotetradecanoylglycerol <=> 24 CMP + 24 H+ + Isotetradecanoyllipoteichoic acid (n=24), linked, unsubstituted | cytosol | 2.7.8.12 | HMPREF9995_RS08395 or HMPREF9995_RS11870 | -
TECA2SI14: Isotetradecanoyl-lipoteichoic acid synthesis n=24 linked glucose substituted | Isotetradecanoyllipoteichoic acid (n=24), linked, unsubstituted + 24 UDPglucose <=> 24 H+ + Isotetradecanoyllipoteichoic acid (n=24), linked, glucose substituted + 24 UDP | cytosol | - | HMPREF9995_RS06705 or HMPREF9995_RS00555 or HMPREF9995_RS07045 or HMPREF9995_RS10415 | -
TECA3SI14: Isotetradecanoyl-lipoteichoic acid synthesis n=24 unlinked D-alanine substituted | 24 D-alanine + 24 ATP + Isotetradecanoyllipoteichoic acid (n=24), linked, unsubstituted => 24 AMP + 24 H2O + Isotetradecanoyllipoteichoic acid (n=24), linked, D-alanine substituted + 24 Diphosphate | cytosol | - | HMPREF9995_RS02215 | -
TECA5SI14: isotetradecanoyl-lipoteichoic acid synthesis (n=24), linked, N-acetylglucosamine substituted | Isotetradecanoyllipoteichoic acid (n=24), linked, unsubstituted + 24 UDP-N-acetyl-alpha-D-glucosamine(2-) <=> 24 H+ + Isotetradecanoyllipoteichoic acid (n=24), linked, N-acetyl-D-glucosamine + 24 UDP | cytosol | 2.7.8.- | HMPREF9995_RS02695 | -
IXDUDPMG: isohexadecanoyl-UDP-glucosyltransferase (monoglucosyl) | 1,2-Diisohexadecanoyl-sn-glycerol + UDPglucose <=> H+ + Monoglucosyl-1,2 diisohexadecanoylglycerol + UDP | cytosol | - | HMPREF9995_RS01840 | -
IXDUDPG: isohexadecanoyl-UDP-glucosyltransferase (diglucosyl) | Monoglucosyl-1,2 diisohexadecanoylglycerol + UDPglucose <=> Diglucosyl-1,2 diisohexadecanoylglycerol + H+ + UDP | cytosol | - | HMPREF9995_RS01840 | -
TECA1SI16: isohexadecanoyl-lipoteichoic acid synthesis (n=24), linked, unsubstituted | 24 CDPglycerol + Diglucosyl-1,2 diisohexadecanoylglycerol <=> 24 CMP + 24 H+ + Isohexadecanoyllipoteichoic acid (n=24), linked, unsubstituted | cytosol | 2.7.8.12 | HMPREF9995_RS11870 or HMPREF9995_RS08395 | -
TECA2SI16: Isohexadecanoyl-lipoteichoic acid synthesis n=24 linked glucose substituted | Isohexadecanoyllipoteichoic acid (n=24), linked, unsubstituted + 24 UDPglucose <=> 24 H+ + Isohexadecanoyllipoteichoic acid (n=24), linked, glucose substituted + 24 UDP | cytosol | - | HMPREF9995_RS00555 or HMPREF9995_RS06705 or HMPREF9995_RS07045 or HMPREF9995_RS10415 | -
TECA3SI16: Isohexadecanoyl-lipoteichoic acid synthesis n=24 unlinked D-alanine substituted | 24 D-alanine + 24 ATP + Isohexadecanoyllipoteichoic acid (n=24), linked, unsubstituted => 24 AMP + 24 H2O + Isohexadecanoyllipoteichoic acid (n=24), linked, D-alanine substituted + 24 Diphosphate | cytosol | - | HMPREF9995_RS02215 | -
TECA5SI16: isohexadecanoyl-lipoteichoic acid synthesis (n=24), linked, N-acetylglucosamine substituted | Isohexadecanoyllipoteichoic acid (n=24), linked, unsubstituted + 24 UDP-N-acetyl-alpha-D-glucosamine(2-) <=> 24 H+ + Isohexadecanoyllipoteichoic acid (n=24), linked, N-acetyl-D-glucosamine + 24 UDP | cytosol | 2.7.8.- | HMPREF9995_RS02695 | -
MUDPMGT: Myristoyl-UDP-glucosyltransferase monoglucosyl | 1,2-Diacyl-sn-glycerol (ditetradecanoyl, n-C14:0) + UDPglucose <=> H+ + Monoglucosyl-1,2 dimyristoylglycerol + UDP | cytosol | - | HMPREF9995_RS01840 | -
MUDPDGT: Myristoyl-UDP-glucosyltransferase diglucosyl | Monoglucosyl-1,2 dimyristoylglycerol + UDPglucose <=> Diglucosyl-1,2 dimyristoylglycerol + H+ + UDP | cytosol | - | HMPREF9995_RS01840 | -
TECA1S140: myristoyl-lipoteichoic acid synthesis (n=24), linked, unsubstituted | 24 CDPglycerol + Diglucosyl-1,2 dimyristoylglycerol <=> 24 CMP + 24 H+ + Myristoyllipoteichoic acid (n=24), linked, unsubstituted | cytosol | 2.7.8.12 | HMPREF9995_RS11870 or HMPREF9995_RS08395 | -
TECA2S140: Myristoyl-lipoteichoic acid synthesis n=24 linked glucose substituted | Myristoyllipoteichoic acid (n=24), linked, unsubstituted + 24 UDPglucose <=> 24 H+ + Myristoyllipoteichoic acid (n=24), linked, glucose substituted + 24 UDP | cytosol | - | HMPREF9995_RS06705 or HMPREF9995_RS00555 or HMPREF9995_RS07045 or HMPREF9995_RS10415 | -
TECA3S140: Myristoyl-lipoteichoic acid synthesis n=24 unlinked D-alanine substituted | 24 D-alanine + 24 ATP + Myristoyllipoteichoic acid (n=24), linked, unsubstituted => 24 AMP + 24 H2O + Myristoyllipoteichoic acid (n=24), linked, D-alanine substituted + 24 Diphosphate | cytosol | - | HMPREF9995_RS02215 | -
TECA5S140: myristoyl-lipoteichoic acid synthesis (n=24), linked, N-acetylglucosamine substituted | Myristoyllipoteichoic acid (n=24), linked, unsubstituted + 24 UDP-N-acetyl-alpha-D-glucosamine(2-) <=> 24 H+ + Myristoyllipoteichoic acid (n=24), linked, N-acetyl-D-glucosamine + 24 UDP | cytosol | 2.7.8.- | HMPREF9995_RS02695 | -
PGAMT: phosphoglucosamine mutase | D-Glucosamine 1-phosphate <=> D-Glucosamine 6-phosphate | cytosol | 5.4.2.10 | 979199.3.112_3.peg or 979199.3.2234_3.peg | -
PUDPMGT: Palmitoyl-UDP-glucosyltransferase monoglucosyl | 1,2-Diacyl-sn-glycerol (dihexadecanoyl, n-C16:0) + UDPglucose <=> H+ + Monoglucosyl-1,2 dipalmitoylglycerol + UDP | cytosol | - | HMPREF9995_RS01840 | -
PUDPDGT: Palmitoyl-UDP-glucosyltransferase diglucosyl | Monoglucosyl-1,2 dipalmitoylglycerol + UDPglucose <=> Diglucosyl-1,2 dipalmitoylglycerol + H+ + UDP | cytosol | - | HMPREF9995_RS01840 | -
TECA1S160: palmitoyl-lipoteichoic acid synthesis (n=24), linked, unsubstituted | 24 CDPglycerol + Diglucosyl-1,2 dipalmitoylglycerol <=> 24 CMP + 24 H+ + Palmitoyllipoteichoic acid (n=24), linked, unsubstituted | cytosol | 2.7.8.12 | HMPREF9995_RS11870 or HMPREF9995_RS08395 | -
TECA2S160: Palmitoyl-lipoteichoic acid synthesis n=24 linked glucose substituted | Palmitoyllipoteichoic acid (n=24), linked, unsubstituted + 24 UDPglucose <=> 24 H+ + Palmitoyllipoteichoic acid (n=24), linked, glucose substituted + 24 UDP | cytosol | - | HMPREF9995_RS06705 or HMPREF9995_RS00555 or HMPREF9995_RS07045 or HMPREF9995_RS10415 | -
TECA3S160: Palmitoyl-lipoteichoic acid synthesis n=24 unlinked D-alanine substituted | 24 D-alanine + 24 ATP + Palmitoyllipoteichoic acid (n=24), linked, unsubstituted => 24 AMP + 24 H2O + Palmitoyllipoteichoic acid (n=24), linked, D-alanine substituted + 24 Diphosphate | cytosol | - | HMPREF9995_RS02215 | -
TECA5S160: palmitoyl-lipoteichoic acid synthesis (n=24), linked, N-acetylglucosamine substituted | Palmitoyllipoteichoic acid (n=24), linked, unsubstituted + 24 UDP-N-acetyl-alpha-D-glucosamine(2-) <=> 24 H+ + Palmitoyllipoteichoic acid (n=24), linked, N-acetyl-D-glucosamine + 24 UDP | cytosol | 2.7.8.- | HMPREF9995_RS02695 | -
SGAT: Stearoyl-glycerol-3-phosphate O-acyltransferase | Glycerol 3-phosphate + Stearoyl-CoA (n-C18:0CoA) => 1-octadecanoyl-sn-glycerol 3-phosphate + CoA | cytosol | - | WP_002493655.1 or (HMPREF9995_RS04685 and HMPREF9995_RS05505) | -
SUDPMGT: Stearoyl-UDP-glucosyltransferase monoglucosyl | 1,2-Diacyl-sn-glycerol (dioctadecanoyl, n-C18:0) + UDPglucose => H+ + Monoglucosyl-1,2 distearoylglycerol + UDP | cytosol | - | HMPREF9995_RS01840 | -
SUDPDGT: Stearoyl-UDP-glucosyltransferase diglucosyl | Monoglucosyl-1,2 distearoylglycerol + UDPglucose => Diglucosyl-1,2 distearoylglycerol + H+ + UDP | cytosol | - | HMPREF9995_RS01840 | -
TECA1S180: stearoyl-lipoteichoic acid synthesis (n=24), linked, unsubstituted | 24 CDPglycerol + Diglucosyl-1,2 distearoylglycerol <=> 24 CMP + 24 H+ + Stearoyllipoteichoic acid (n=24), linked, unsubstituted | cytosol | 2.7.8.12 | HMPREF9995_RS08395 or HMPREF9995_RS11870 | -
TECA2S180: Stearoyl-lipoteichoic acsd synthesis n=24 linked glucose substituted | Stearoyllipoteichoic acid (n=24), linked, unsubstituted + 24 UDPglucose <=> 24 H+ + Stearoyllipoteichoic acid (n=24), linked, glucose substituted + 24 UDP | cytosol | - | HMPREF9995_RS07045 or HMPREF9995_RS10415 or HMPREF9995_RS06705 or HMPREF9995_RS00555 | -
TECA3S180: Stearoyl-lipoteichoic acid synthesis n=24 unlinked D-alanine substituted | 24 D-alanine + 24 ATP + Stearoyllipoteichoic acid (n=24), linked, unsubstituted => 24 AMP + 24 H2O + 24 Diphosphate + Stearoyllipoteichoic acid (n=24), linked, D-alanine substituted | cytosol | - | HMPREF9995_RS02215 | -
TECA5S180: stearoyl-lipoteichoic acid synthesis (n=24), linked, N-acetylglucosamine substituted | Stearoyllipoteichoic acid (n=24), linked, unsubstituted + 24 UDP-N-acetyl-alpha-D-glucosamine(2-) <=> 24 H+ + Stearoyllipoteichoic acid (n=24), linked, N-acetyl-D-glucosamine + 24 UDP | cytosol | 2.7.8.- | HMPREF9995_RS02695 | -
TDG3PACT: Tetradecanoyl-CoA(myristoyl)-glycerol-3-phosphate O-acyltransferase | Glycerol 3-phosphate + Tetradecanoyl-CoA (n-C14:0CoA) <=> 1-tetradecanoyl-sn-glycerol 3-phosphate + CoA | cytosol | - | WP_002493655.1 or (HMPREF9995_RS04685 and HMPREF9995_RS05505) | -
TECA1SAI15: anteisopentadecanoyl-lipoteichoic acid synthesis (n=24), linked, unsubstituted | 24 CDPglycerol + Diglucosyl-1,2 dianteisopentadecanoylglycerol <=> Anteisopentadecanoyllipoteichoic acid (n=24), linked, unsubstituted + 24 CMP + 24 H+ | cytosol | 2.7.8.12 | HMPREF9995_RS08395 or HMPREF9995_RS11870 | -
TECA2SAI15: Anteisopentadecanoyl-lipoteichoic acid synthesis n=24 linked glucose substituted | Anteisopentadecanoyllipoteichoic acid (n=24), linked, unsubstituted + 24 UDPglucose <=> Anteisopentadecanoyllipoteichoic acid (n=24), linked, glucose substituted + 24 H+ + 24 UDP | cytosol | - | HMPREF9995_RS07045 or HMPREF9995_RS10415 or HMPREF9995_RS00555 or HMPREF9995_RS06705 | -
TECA3SAI15: Anteisopentadecanoyl-lipoteichoic acid synthesis n=24 unlinked D-alanine substituted | Anteisopentadecanoyllipoteichoic acid (n=24), linked, unsubstituted + 24 D-alanine + 24 ATP => Anteisopentadecanoyllipoteichoic acid (n=24), linked, D-alanine substituted + 24 AMP + 24 H2O + 24 Diphosphate | cytosol | - | HMPREF9995_RS02215 | -
TECA5SAI15: anteisopentadecanoyl-lipoteichoic acid synthesis (n=24), linked, N-acetylglucosamine substituted | Anteisopentadecanoyllipoteichoic acid (n=24), linked, unsubstituted + 24 UDP-N-acetyl-alpha-D-glucosamine(2-) <=> Anteisopentadecanoyllipoteichoic acid (n=24), linked, N-acetyl-D-glucosamine + 24 H+ + 24 UDP | cytosol | 2.7.8.- | HMPREF9995_RS02695 | -
TECA1SAI17: anteisoheptadecanoyl-lipoteichoic acid synthesis (n=24), linked, unsubstituted | 24 CDPglycerol + Diglucosyl-1,2 dianteisoheptadecanoylglycerol <=> Anteisoheptadecanoyllipoteichoic acid (n=24), linked, unsubstituted + 24 CMP + 24 H+ | cytosol | 2.7.8.12 | HMPREF9995_RS11870 or HMPREF9995_RS08395 | -
TECA2SAI17: Anteisoheptadecanoyl-lipoteichoic acid synthesis n=24 linked glucose substituted | Anteisoheptadecanoyllipoteichoic acid (n=24), linked, unsubstituted + 24 UDPglucose <=> Anteisoheptadecanoyllipoteichoic acid (n=24), linked, glucose substituted + 24 H+ + 24 UDP | cytosol | - | HMPREF9995_RS10415 or HMPREF9995_RS07045 or HMPREF9995_RS00555 or HMPREF9995_RS06705 | -
TECA3SAI17: Anteisoheptadecanoyl-lipoteichoic acid synthesis n=24 unlinked D-alanine substituted | Anteisoheptadecanoyllipoteichoic acid (n=24), linked, unsubstituted + 24 D-alanine + 24 ATP => Anteisoheptadecanoyllipoteichoic acid (n=24), linked, D-alanine substituted + 24 AMP + 24 H2O + 24 Diphosphate | cytosol | - | HMPREF9995_RS02215 | -
TECA5SAI17: anteisoheptadecanoyl-lipoteichoic acid synthesis (n=24), linked, N-acetylglucosamine substituted | Anteisoheptadecanoyllipoteichoic acid (n=24), linked, unsubstituted + 24 UDP-N-acetyl-alpha-D-glucosamine(2-) <=> Anteisoheptadecanoyllipoteichoic acid (n=24), linked, N-acetyl-D-glucosamine + 24 H+ + 24 UDP | cytosol | 2.7.8.- | HMPREF9995_RS02695 | -
UAPGR: UDP-N-acetylenolpyruvoylglucosamine reductase | H+ + NADPH + UDP-N-acetyl-3-O-(1-carboxyvinyl)-D-glucosamine => NADP+ + UDP-N-acetylmuramate | cytosol | 1.1.1.158 | WP_002473948.1 or HMPREF9995_RS02740 | -
UAMAS: UDP-N-acetylmuramoyl-L-alanine synthetase | L-alanine + ATP + UDP-N-acetylmuramate => ADP + H+ + phosphate + UDP-N-acetylmuramoyl-L-alanine | cytosol | 6.3.2.8 | WP_002494122.1 or HMPREF9995_RS07735 | -
UAMAGS: UDP-N-acetylmuramoyl-L-alanyl-D-glutamate synthetase | ATP + D-Glutamate + UDP-N-acetylmuramoyl-L-alanine => ADP + H+ + phosphate + UDP-N-acetylmuramoyl-L-alanyl-D-glutamate | cytosol | 6.3.2.9 | WP_002493756.1 or HMPREF9995_RS05735 | -
AMAGLL: UDP-N-acetylmuramoyl-L-alanyl-D-glutamate:L-lysine ligase | ATP + L-lysine + UDP-N-acetylmuramoyl-L-alanyl-D-glutamate <=> ADP + H+ + phosphate + UDP-N-acetylmuramoyl-L-alanyl-alpha-D-glutamyl-L-lysine | cytosol | - | WP_002493573.1 or HMPREF9995_RS03725 | -
UAAGDS: UDP-N-acetylmuramoyl-L-alanyl-D-glutamyl-meso-2,6-diaminopimelate synthetase | meso-2,6-Diaminoheptanedioate + ATP + UDP-N-acetylmuramoyl-L-alanyl-D-glutamate => ADP + H+ + phosphate + UDP-N-acetylmuramoyl-L-alanyl-D-gamma-glutamyl-meso-2,6-diaminopimelate | cytosol | 6.3.2.13 | - | -
UGMDDS: UDP-N-acetylmuramoyl-L-alanyl-D-glutamyl-meso-2,6-diaminopimeloyl-D-alanyl-D-alanine synthetase | D-Alanyl-D-alanine + ATP + UDP-N-acetylmuramoyl-L-alanyl-D-gamma-glutamyl-meso-2,6-diaminopimelate => ADP + H+ + phosphate + UDP-N-acetylmuramoyl-L-alanyl-D-glutamyl-meso-2,6-diaminopimeloyl-D-alanyl-D-alanine | cytosol | 6.3.2.15 | - | -
UDCPDPS: Undecaprenyl diphosphate synthase | Farnesyl diphosphate + 8 Isopentenyl diphosphate => 8 Diphosphate + Undecaprenyl diphosphate | cytosol | 2.5.1.31 | HMPREF9995_RS05355 | -
URFGTT | 2-Octaprenyl-6-methoxy-1,4-benzoquinone + S-Adenosyl-L-methionine => 2-Octaprenyl-3-methyl-6-methoxy-1,4-benzoquinone + S-Adenosyl-L-homocysteine + H+ | cytosol | 2.1.1.- | 979199.3.808_13.peg | -